One subsystem of Lactobacillus acidipiscis strain DSM 15353 (Tjmoutinho/Lactobacillus), a genome-scale metabolic model of Ligilactobacillus acidipiscis: 15 reactions and 10 genes.
The model file names no subsystems; reactions are grouped by the subsystem or pathway that their identifiers have in BiGG, VMH, KEGG or MetaCyc, so a group may be only a fragment of its pathway.

reaction | equation | compartment | EC | gene rule | PMID
ATP:L-glutamate 5-phosphotransferase | ATP + L-Glutamate ⇌ ADP + L-Glutamyl 5-phosphate | cytosol | 2.7.2.11 | 89059_._3_._peg_._995 | -
L-glutamate-5-semialdehyde:NADP+ 5-oxidoreductase (phosphorylating) | NADPH + H+ + L-Glutamyl 5-phosphate → NADP + Phosphate + L-Glutamate5-semialdehyde | cytosol | 1.2.1.41 | 89059_._3_._peg_._271 | -
L-glutamate 5-semialdehyde dehydratase (spontaneous) | L-Glutamate5-semialdehyde → H2O + H+ + 1-Pyrroline-5-carboxylate | cytosol | - | - | -
L-Proline:NADP+ 5-oxidoreductase | NADP + L-Proline ⇌ NADPH + 2 H+ + 1-Pyrroline-5-carboxylate | cytosol | 1.5.1.2 | 89059_._3_._peg_._1409 | -
L-Proline:NAD+ 5-oxidoreductase | NAD + L-Proline ⇌ NADH + 2 H+ + 1-Pyrroline-5-carboxylate | cytosol | 1.5.1.2 | 89059_._3_._peg_._1409 | -
L-Ornithine:2-oxo-acid aminotransferase | L-Glutamate + L-Glutamate5-semialdehyde → 2-Oxoglutarate + Ornithine | cytosol | 2.6.1.13 | - | -
L-ornithine carboxy-lyase (putrescine-forming) | Ornithine + H+ → CO2 + Putrescine | cytosol | 4.1.1.17 | 89059_._3_._peg_._548 or 89059_._3_._peg_._2359 | -
L-Arginine:4-aminobutanoate amidinotransferase | L-Arginine + GABA ⇌ Ornithine + 4-Guanidinobutanoate | cytosol | 2.1.4.1 | 89059_._3_._peg_._626 | -
Carbamoyl-phosphate:L-ornithine carbamoyltransferase | Ornithine + Carbamoylphosphate → Phosphate + H+ + Citrulline | cytosol | 2.1.3.3 | 89059_._3_._peg_._2001 | -
4-Guanidinobutanoate amidinohydrolase | H2O + 4-Guanidinobutanoate ⇌ Urea + GABA | cytosol | 3.5.3.7 | 89059_._3_._peg_._1713 | -
gamma-glutamyl-gamma aminobutyric acid dehydrogenase | H2O + NADP + gamma-glutamyl-gamma-butyraldehyde → NADPH + 2 H+ + gamma-Glutamyl-GABA | cytosol | 1.2.1.- | 89059_._3_._peg_._2182 | -
L-Arginine iminohydrolase | H2O + L-Arginine → NH3 + Citrulline | cytosol | 3.5.3.6 | 89059_._3_._peg_._2002 or 89059_._3_._peg_._2002 | -
4-aminobutanal:NAD+ 1-oxidoreductase | H2O + NAD + 4-Aminobutanal → NADH + 2 H+ + GABA | cytosol | 1.2.1.-, 1.2.1.19, 1.2.1.3 | 89059_._3_._peg_._2182 | -
rxn05126 | H2O + NAD + gamma-glutamyl-gamma-butyraldehyde → NADH + 2 H+ + gamma-Glutamyl-GABA | cytosol | 1.2.1.- | 89059_._3_._peg_._2182 | -
N2-succinyl-L-arginine iminohydrolase (decarboxylating) | 2 H2O + 2 H+ + N2-Succinyl-L-arginine → CO2 + 2 NH3 + N2-Succinyl-L-ornithine | cytosol | 2.6.1.69, 3.5.3.23 | 89059_._3_._peg_._2002 | -

Genes: 89059_._3_._peg_._995, 89059_._3_._peg_._548, 89059_._3_._peg_._2359, 89059_._3_._peg_._2182, 89059_._3_._peg_._2002, 89059_._3_._peg_._1713, 89059_._3_._peg_._1409, 89059_._3_._peg_._626, 89059_._3_._peg_._271, 89059_._3_._peg_._2001

Subsystem: Arginine and proline metabolism